One subsystem of Lactobacillus farraginis DSM 18382 = JCM 14108 (Tjmoutinho/Lactobacillus), a genome-scale metabolic model of Lentilactobacillus farraginis DSM 18382 = JCM 14108: 9 reactions and 12 genes.
The model file names no subsystems; reactions are grouped by the subsystem or pathway that their identifiers have in BiGG, VMH, KEGG or MetaCyc, so a group may be only a fragment of its pathway.

1. sn-Glycero-3-phosphocholine glycerophosphohydrolase, EC 3.1.4.2, 3.1.4.46
   H2O + Glycerophosphocholine → H+ + Glycerol-3-phosphate + Choline  (cytosol)
   Genes: 1423743_._5_._peg_._1850 or 1423743_._5_._peg_._2836 or 1423743_._5_._peg_._2842 or 1423743_._5_._peg_._977

2. sn-Glycerol-3-phosphate:NADP+ 2-oxidoreductase, EC 1.1.1.94
   NADP + Glycerol-3-phosphate ⇌ NADPH + H+ + Glycerone-phosphate  (cytosol)
   Genes: 1423743_._5_._peg_._2121 or 1423743_._5_._peg_._2121

3. sn-Glycerol-3-phosphate:NAD+ 2-oxidoreductase, EC 1.1.1.8, 1.1.1.94
   NAD + Glycerol-3-phosphate ⇌ NADH + H+ + Glycerone-phosphate  (cytosol)
   Genes: 1423743_._5_._peg_._2121 or 1423743_._5_._peg_._2121

4. Acyl-CoA:glycerone-phosphate O-acyltransferase, EC 2.3.1.42
   Glycerone-phosphate + Acyl-CoA ⇌ CoA + Acylglycerone phosphate  (cytosol)
   Genes: 1423743_._5_._peg_._1066

5. sn-Glycero-3-phosphoethanolamine glycerophosphohydrolase, EC 3.1.4.2, 3.1.4.46
   H2O + Glycerophosphoethanolamine ⇌ H+ + Glycerol-3-phosphate + Aminoethanol  (cytosol)
   Genes: 1423743_._5_._peg_._1850 or 1423743_._5_._peg_._2836 or 1423743_._5_._peg_._2842 or 1423743_._5_._peg_._977

6. CTP:sn-glycerol-3-phosphate cytidylyltransferase, EC 2.7.7.39
   CTP + Glycerol-3-phosphate ⇌ PPi + CDPglycerol  (cytosol)
   Genes: 1423743_._5_._peg_._2605

7. ethanolamine ammonia-lyase (acetaldehyde-forming), EC 4.3.1.7
   Aminoethanol ⇌ NH3 + Acetaldehyde  (cytosol)
   Genes: 1423743_._5_._peg_._542 or 1423743_._5_._peg_._543 or 1423743_._5_._peg_._2778

8. ATP:choline phosphotransferase, EC 2.7.1.32
   ATP + Choline ⇌ ADP + H+ + Phosphocholine  (cytosol)
   Genes: 1423743_._5_._peg_._458

9. CTP:ethanolamine-phosphate cytidylyltransferase, EC 2.7.7.14
   CTP + Phosphoethanolamine ⇌ PPi + CDPethanolamine  (cytosol)
   Genes: 1423743_._5_._peg_._947

Genes: 1423743_._5_._peg_._542, 1423743_._5_._peg_._543, 1423743_._5_._peg_._2778, 1423743_._5_._peg_._2121, 1423743_._5_._peg_._1850, 1423743_._5_._peg_._2836, 1423743_._5_._peg_._2842, 1423743_._5_._peg_._977, 1423743_._5_._peg_._947, 1423743_._5_._peg_._458, 1423743_._5_._peg_._1066, 1423743_._5_._peg_._2605

Subsystem: Glycerophospholipid metabolism